Pentose and glucuronate interconversions - Bifidobacterium longum subsp. longum JCM 1217
KEGG pathway blm00040
Organism: Bifidobacterium longum subsp. longum JCM 1217 (Prokaryotes > Bacteria > Actinomycetota > Bifidobacterium)
Genes are placed on KEGG's reference pathway by orthology. The organism may not use every step.
Class: Metabolism > Carbohydrate metabolism

Reactions
D-Xylulose <=> D-Xylulose 5-phosphate. ATP + D-Xylulose <=> ADP + D-Xylulose 5-phosphate (R01639, EC 2.7.1.17). Catalysed by xylulokinase: BLLJ_1305, BLLJ_1553.
Pectin => Pectate. Pectin + n H2O <=> n Methanol + Pectate (R02362, EC 3.1.1.11). Catalysed by pectinesterase: BLLJ_0009.
D-Glucose 1-phosphate => UDP-glucose. UTP + D-Glucose 1-phosphate <=> Diphosphate + UDP-glucose (R00289, EC 2.7.7.9). Catalysed by UTP--glucose-1-phosphate uridylyltransferase: BLLJ_1074.
D-Xylose <=> D-Xylulose (R01432, EC 5.3.1.5). Catalysed by xylose isomerase: BLLJ_1558.
D-Ribulose 5-phosphate <=> D-Xylulose 5-phosphate (R01529, EC 5.1.3.1). Catalysed by ribulose-phosphate 3-epimerase: BLLJ_0866.
L-Arabinose <=> L-Ribulose (R01761, EC 5.3.1.4). Catalysed by L-arabinose isomerase: BLLJ_0342.
L-Ribulose 5-phosphate <=> D-Xylulose 5-phosphate (R05850, EC 5.1.3.4). Catalysed by L-ribulose-5-phosphate 4-epimerase: BLLJ_0341.
